AGORA2 Bacteroides salyersiae WAL 10018: Lysine metabolism
Organism: Bacteroides salyersiae WAL 10018
8 reactions and 7 genes.

1. 4-hydroxy-tetrahydrodipicolinate synthase (4HTHDS)
   L-Aspartate 4-semialdehyde + Pyruvate ⇌ 4-hydroxy-tetrahydrodipicolinate + Water + proton  (cytosol)
   Genes: 1121101.3.3331.peg

2. 4-hydroxy-tetrahydrodipicolinate reductase (4HTHDR)
   4-hydroxy-tetrahydrodipicolinate + proton + Nicotinamide adenine dinucleotide - reduced ⇌ Water + Nicotinamide adenine dinucleotide + 2,3,4,5-Tetrahydrodipicolinate  (cytosol)
   Genes: 1121101.3.1798.peg

3. Dihydrodipicolinate reductase (NADPH), reversible (DHDPRyr), EC 1.3.1.26
   2,3-Dihydrodipicolinate + proton + Nicotinamide adenine dinucleotide phosphate - reduced ⇌ Nicotinamide adenine dinucleotide phosphate + 2,3,4,5-Tetrahydrodipicolinate  (cytosol)

4. Lysine biosynthesis AAA pathway 2/AcetylCoA to Lysine (ACCOALYS2)
   N2-Acetyl-L-aminoadipyl-delta-phosphate + Nicotinamide adenine dinucleotide phosphate - reduced → N2-Acetyl-L-aminoadipate semialdehyde + Nicotinamide adenine dinucleotide phosphate + hydrogenphosphate  (cytosol)
   Genes: g.29562.CDS.1602

5. N-acetyl-L,L-diaminopimelate deacetylase (DAPDA), EC 3.5.1.47
   Water + N6-Acetyl-LL-2,6-diaminoheptanedioate ⇌ LL-2,6-Diaminoheptanedioate + Acetate  (cytosol)
   Genes: 1121101.3.112_17.peg

6. diaminopimelate epimerase (DAPE), EC 5.1.1.7
   LL-2,6-Diaminoheptanedioate ⇌ meso-2,6-Diaminoheptanedioate  (cytosol)
   Genes: 1121101.3.3820.peg

7. L-2-Amino-6-oxopimelate conversion to 2,3,4,5-Tetrahydrodipicolinate (spontaneous) (L2A6ODs)
   L-2-Amino-6-oxopimelate → Water + proton + 2,3,4,5-Tetrahydrodipicolinate  (cytosol)
   Genes: 1121101.3.113_12.peg

8. Lysine 2,3-aminomutase (EC 5.4.3.2) (LYSAM)
   L-lysine ⇌ (3S)-3,6-Diaminohexanoate  (cytosol)
   Genes: g.29562.CDS.502

Genes: 1121101.3.1798.peg, 1121101.3.3331.peg, g.29562.CDS.1602, 1121101.3.112_17.peg, 1121101.3.3820.peg, 1121101.3.113_12.peg, g.29562.CDS.502